One subsystem of AGORA2 Escherichia coli O104 H4 str ON2010, a genome-scale metabolic model of Escherichia coli O104 H4 str ON2010, version 2.01: 5 reactions and 3 genes.

1. GD1b synthase
   CMP-N-acetyl-beta-neuraminate(2-) + ganglioside GM1 <-> CMP + GD1b + proton  (cytosol)
   Genes: WP_000347235.1 or O77_RS0102635

2. GD2 synthase
   N-Acetyl-D-galactosaminyl-1,4-beta-N-acetylneuraminyl-2,3-alpha-D- galactosyl-1,4-beta-D-glucosylceramide + CMP-N-acetyl-beta-neuraminate(2-) <-> CMP + GD2 + proton  (cytosol)
   Genes: WP_000347235.1 or O77_RS0102635

3. GQ1 synthase
   CMP-N-acetyl-beta-neuraminate(2-) + GT1a <-> CMP + GQ1 + proton  (cytosol)
   Genes: O77_RS0102635 or WP_000347235.1

4. GT1b synthase
   CMP-N-acetyl-beta-neuraminate(2-) + N-acetylneuraminosyl-D-galactosyl-N-acetyl-D-galactosaminyl-(N-acetylneuraminosyl)-D-galactosyl-D-glucosylceramide dianion <-> CMP + GT1b + proton  (cytosol)
   Genes: O77_RS0102635 or WP_000347235.1

5. Sialidase, Cytosol (Neu2)
   GT1b + Water -> N-acetylneuraminate + GD1b  (cytosol)
   Genes: WP_000871517.1
   MetaNetX MNXR85310

Genes: WP_000347235.1, O77_RS0102635, WP_000871517.1

Subsystem: O-glycan degradation